One subsystem of Path2Models BMID000000142529, a genome-scale metabolic model of Clostridium acetobutylicum (strain EA 2018): 42 reactions and 48 genes.
The model assigns no subsystems; reactions are grouped by the KEGG pathway of their KEGG reaction, so a group may be only a fragment of its pathway. Arrows are two-way because the pipeline did not curate directions.

reaction | equation | compartment | EC | gene rule | PMID
GDP-L-fucose:NADP+ 4-oxidoreductase (3,5-epimerizing) | H(+) + GDP-4-dehydro-6-deoxy-alpha-D-mannose(2-) + NADPH ⇌ GDP-beta-L-fucose(2-) + NADP(+) | intracellular | 1.1.1.271 | CEA_G2193 | -
UDP-N-acetylmuramate:NADP+ oxidoreductase | H(+) + UDP-N-acetyl-3-O-(1-carboxylatovinyl)-alpha-D-glucosamine + NADPH ⇌ NADP(+) + UDP-N-acetyl-alpha-D-muramate | intracellular | 1.1.1.158 | CEA_G0521 | -
CDP-4-dehydro-3,6-dideoxy-D-glucose:NADP+ 3-oxydoreductase | H(+) + CDP-4-dehydro-6-deoxy-D-glucose(2-) + NADPH ⇌ CDP-4-dehydro-3,6-dideoxy-D-glucose(2-) + H2O + NADP(+) | intracellular | 1.17.1.1 | CEA_G2192 | -
CDP-4-dehydro-3,6-dideoxy-D-glucose:NAD+ 3-oxydoreductase | H(+) + NADH(2-) + CDP-4-dehydro-6-deoxy-D-glucose(2-) ⇌ CDP-4-dehydro-3,6-dideoxy-D-glucose(2-) + H2O + NAD(+) | intracellular | 1.17.1.1 | CEA_G2192 | -
UDP-N-acetylmuramate:NADP+ oxidoreductase | H(+) + NADH(2-) + UDP-N-acetyl-3-O-(1-carboxylatovinyl)-alpha-D-glucosamine ⇌ UDP-N-acetyl-alpha-D-muramate + NAD(+) | intracellular | 1.1.1.158 | CEA_G0521 | -
UDP-N-acetyl-D-glucosamine:NAD+ 6-oxidoreductase | H2O + UDP-N-acetyl-alpha-D-glucosamine(2-) + 2 NAD(+) ⇌ 3 H(+) + 2 NADH(2-) + UDP-N-2-acetamido-2-deoxy-alpha-D-glucuronate | intracellular | 1.1.1.136 | CEA_G3313 | -
GDP-mannose 4,6-hydro-lyase (GDP-4-dehydro-6-deoxy-D-mannose-forming) | H2O + GDP-4-dehydro-6-deoxy-alpha-D-mannose(2-) ⇌ GDP-alpha-D-mannose | intracellular | 4.2.1.47 | CEA_G2194 | -
GTP:alpha-D-mannose-1-phosphate guanylyltransferase | H(+) + GTP + alpha-D-mannose 1-phosphate(2-) ⇌ diphosphate(3-) + GDP-alpha-D-mannose | intracellular | 2.7.7.13 | CEA_G2987 | -
GDP:D-mannose-1-phosphate guanylyltransferase | H(+) + GDP-alpha-D-mannose + phosphate ⇌ H(+) + GDP(2-) + alpha-D-mannose 1-phosphate(2-) | intracellular | 2.7.7.22 | CEA_G2987 | -
D-mannose 6-phosphate 1,6-phosphomutase | alpha-D-mannose 1-phosphate(2-) ⇌ D-mannopyranose 6-phosphate(2-) | intracellular | 5.4.2.8 | CEA_G2987 | -
Protein-N(pai)-phosphohistidine:sugar N(pai)-phosphotransferase | 2 H(+) + D-mannopyranose 6-phosphate(2-) + Protein histidine ⇌ D-mannopyranose + Protein N(pi)-phospho-L-histidine | intracellular | 2.7.1.69 | CEA_G1474 or CEA_G1475 or CEA_P0065 or CEA_P0066 or CEA_P0067 | -
Protein-N(pai)-phosphohistidine:sugar N(pai)-phosphotransferase | 2 H(+) + alpha-D-glucose 6-phosphate(2-) + Protein histidine ⇌ D-glucopyranose + Protein N(pi)-phospho-L-histidine | intracellular | 2.7.1.69 | CEA_G0584 or CEA_G1368 or CEA_G3001 or CEA_G3431 | -
Protein-N(pai)-phosphohistidine:sugar N(pai)-phosphotransferase | 2 H(+) + N-acetyl-beta-muramate 6-phosphate + Protein histidine ⇌ N-acetylmuramate + Protein N(pi)-phospho-L-histidine | intracellular | 2.7.1.69 | CEA_G0584 or CEA_G1368 or CEA_G3001 or CEA_G3431 | -
Protein-N(pai)-phosphohistidine:sugar N(pai)-phosphotransferase | 2 H(+) + N-acetyl-D-glucosamine 6-phosphate + Protein histidine ⇌ N-acetyl-D-glucosamine + Protein N(pi)-phospho-L-histidine | intracellular | 2.7.1.69 | CEA_G1367 | -
chitobiose N-acetylglucosaminohydrolase | N,N'-diacetylchitobiose + H2O ⇌ 2 N-acetyl-D-glucosamine | intracellular | 3.2.1.52 | CEA_G0187 | -
ATP:D-mannose 6-phosphotransferase | H(+) + D-mannopyranose 6-phosphate(2-) + ADP ⇌ D-mannopyranose + ATP | intracellular | 2.7.1.1, 2.7.1.7 | CEA_G1474 or CEA_G1475 or CEA_P0065 or CEA_P0066 or CEA_P0067 | -
D-mannose-6-phosphate aldose-ketose-isomerase | beta-D-fructofuranose 6-phosphate(2-) ⇌ D-mannopyranose 6-phosphate(2-) | intracellular | 5.3.1.8 | CEA_G2925 | -
UTP:alpha-D-glucose-1-phosphate uridylyltransferase | H(+) + diphosphate(3-) + UDP-D-glucose(2-) ⇌ H(+) + UTP (3-) + alpha-D-glucose 1-phosphate(2-) | intracellular | 2.7.7.9 | CEA_G2264 or CEA_G2349 | -
alpha-D-Glucose 1-phosphate 1,6-phosphomutase | alpha-D-glucose 6-phosphate(2-) ⇌ alpha-D-glucose 1-phosphate(2-) | intracellular | 5.4.2.10, 5.4.2.2, 5.4.2.5, 5.4.2.6, 5.4.2.8 | CEA_G2351 | -
UDP-glucose:alpha-D-galactose-1-phosphate uridylyltransferase | alpha-D-galactose 1-phosphate(2-) + UDP-D-glucose(2-) ⇌ alpha-D-glucose 1-phosphate(2-) + UDP-alpha-D-galactose | intracellular | 2.7.7.12 | CEA_G2852 or CEA_G2968 | -
ATP:alpha-D-glucose-1-phosphate adenylyltransferase | H(+) + ATP + alpha-D-glucose 1-phosphate(2-) ⇌ diphosphate(3-) + ADP-D-glucose | intracellular | 2.7.7.27 | CEA_G2251 or CEA_G2252 | -
UTP:N-acetyl-alpha-D-glucosamine-1-phosphate uridylyltransferase | H(+) + diphosphate(3-) + UDP-N-acetyl-alpha-D-glucosamine(2-) ⇌ H(+) + UTP (3-) + N-acetyl-alpha-D-glucosamine 1-phosphate(2-) | intracellular | 2.7.7.23 | CEA_G3226 | -
Acetyl-CoA:D-glucosamine-1-phosphate N-acetyltransferase | H(+) + CoA + N-acetyl-alpha-D-glucosamine 1-phosphate(2-) ⇌ acetyl-CoA(4-) + alpha-D-glucosamine 1-phosphate(1-) | intracellular | 2.3.1.157 | CEA_G3226 | -
acetyl-CoA:D-glucosamine-6-phosphate N-acetyltransferase | H(+) + CoA + N-acetyl-D-glucosamine 6-phosphate ⇌ acetyl-CoA(4-) + 2-ammonio-2-deoxy-D-glucopyranose 6-phosphate(1-) | intracellular | 2.3.1.4 | CEA_G0193 | -
L-glutamine:D-fructose-6-phosphate isomerase (deaminating) | L-glutamine zwitterion + beta-D-fructofuranose 6-phosphate(2-) ⇌ 2-ammonio-2-deoxy-D-glucopyranose 6-phosphate(1-) + L-glutamate | intracellular | 2.6.1.16 | CEA_G0161 or CEA_G0192 or CEA_G0291 | -
D-glucosamine-6-phosphate aminohydrolase (ketol isomerizing) | H2O + 2-ammonio-2-deoxy-D-glucopyranose 6-phosphate(1-) ⇌ NH4(+) + beta-D-fructofuranose 6-phosphate(2-) | intracellular | 3.5.99.6 | CEA_G0192 or CEA_G0291 or CEA_G0161 | -
alpha-D-Glucose 6-phosphate ketol-isomerase | beta-D-fructofuranose 6-phosphate(2-) ⇌ alpha-D-glucose 6-phosphate(2-) | intracellular | 5.3.1.9 | CEA_G2689 | -
ATP:alpha-D-glucose 6-phosphotransferase | H(+) + alpha-D-glucose 6-phosphate(2-) + ADP ⇌ ATP + alpha-D-glucose | intracellular | 2.7.1.1, 2.7.1.2 | CEA_G2622 | -
Polyphosphate:D-glucose 6-phosphotransferase | an oligophosphate + alpha-D-glucose ⇌ an oligophosphate + alpha-D-glucose 6-phosphate(2-) | intracellular | 2.7.1.63 | CEA_G2622 | -
ATP:D-fructose 6-phosphotransferase | H(+) + ADP + beta-D-fructofuranose 6-phosphate(2-) ⇌ beta-D-fructofuranose + ATP | intracellular | 2.7.1.1, 2.7.1.4 | CEA_G0435 or CEA_G1538 | -
N-Acetyl-D-glucosamine-6-phosphate amidohydrolase | H2O + N-acetyl-D-glucosamine 6-phosphate ⇌ acetate + 2-ammonio-2-deoxy-D-glucopyranose 6-phosphate(1-) | intracellular | 3.5.1.25 | CEA_G0193 | -
D-Glucosamine 1-phosphate 1,6-phosphomutase | alpha-D-glucosamine 1-phosphate(1-) ⇌ 2-ammonio-2-deoxy-D-glucopyranose 6-phosphate(1-) | intracellular | 5.4.2.10, 5.4.2.2 | CEA_G0495 | -
UTP:alpha-D-galactose-1-phosphate uridylyltransferase | H(+) + diphosphate(3-) + UDP-alpha-D-galactose ⇌ H(+) + UTP (3-) + alpha-D-galactose 1-phosphate(2-) | intracellular | 2.7.7.10 | CEA_G2852 or CEA_G2968 | -
ATP:D-galactose 1-phosphotransferase | H(+) + alpha-D-galactose 1-phosphate(2-) + ADP ⇌ ATP + D-galactopyranose | intracellular | 2.7.1.6 | CEA_G2966 | -
UDP-glucose 4-epimerase | UDP-D-glucose(2-) ⇌ UDP-alpha-D-galactose | intracellular | 5.1.3.2 | CEA_G0805 or CEA_G1445 or CEA_G2348 or CEA_G2967 | -
UDP-N-acetyl-D-glucosamine 2-epimerase | H2O + UDP-N-acetyl-alpha-D-glucosamine(2-) ⇌ H(+) + UDP + N-acetyl-alpha-D-mannosamine | intracellular | 3.2.1.-, 3.2.1.183, 5.1.3.14 | CEA_G2881 or CEA_G3070 | -
UDP-N-acetyl-D-glucosamine 2-epimerase | UDP-N-acetyl-alpha-D-glucosamine(2-) ⇌ UDP-N-acetyl-alpha-D-mannosamine | intracellular | 5.1.3.14 | CEA_G2881 or CEA_G3070 | -
Phosphoenolpyruvate:UDP-N-acetyl-D-glucosamine 1-carboxyvinyl-transferase | UDP-N-acetyl-alpha-D-glucosamine(2-) + phosphoenolpyruvate ⇌ UDP-N-acetyl-3-O-(1-carboxylatovinyl)-alpha-D-glucosamine + phosphate | intracellular | 2.5.1.7 | CEA_G2869 or CEA_G3545 | -
N-acetylmuramate 6-phosphate hydro-lyase (N-acetyl-D-glucosamine 6-phosphate forming) | (R)-lactate + N-acetyl-D-glucosamine 6-phosphate ⇌ N-acetyl-beta-muramate 6-phosphate + H2O | intracellular | 4.2.1.126 | CEA_G0179 | -
phosphoenolpyruvate:2,4-bis(acetylamino)-2,4,6-trideoxy-beta-L-altropyranose transferase (phosphate-hydrolysing, 2,7-acetylamino-transfering, 2-carboxy-2-oxoethyl-forming) | H2O + 2,4-diacetamido-2,4,6-trideoxy-beta-L-altrose + phosphoenolpyruvate ⇌ pseudaminate + phosphate | intracellular | 2.5.1.97 | CEA_G2201 | -
D-xylose xylohydrolase | H2O + 1,4-beta-D-Xylan ⇌ D-xylose + 1,4-beta-D-Xylan | intracellular | 3.2.1.37 | CEA_G3456 | -
alpha-L-arabinan arabinofuranohydrolase | H2O + Arabinan ⇌ L-arabinopyranose + Arabinan | intracellular | 3.2.1.55 | CEA_P0119 | -

Genes: CEA_G0584, CEA_G1368, CEA_G3001, CEA_G3431, CEA_G2689, CEA_G2351, CEA_G2622, CEA_G2264, CEA_G2349, CEA_G1474, CEA_G1475, CEA_P0065, CEA_P0066, CEA_P0067, CEA_G0435, CEA_G1538, CEA_G2925, CEA_G2987, CEA_G2193, CEA_G2194, CEA_G0805, CEA_G1445, CEA_G2348, CEA_G2967, CEA_G2852, CEA_G2968, CEA_G2966, CEA_G0161, CEA_G0192, CEA_G0291, CEA_G3456, CEA_G2251, CEA_G2252, CEA_G3226, CEA_G2881, CEA_G3070, CEA_G0193, CEA_G0495, CEA_G2869, CEA_G3545, CEA_G0521, CEA_G0179, CEA_G3313, CEA_G0187, CEA_G1367, CEA_P0119, CEA_G2192, CEA_G2201

Subsystem: Amino sugar and nucleotide sugar metabolism